Inorganic Ion Transport and Metabolism in Neorickettsia helminthoeca str. Oregon
Subsystem of KBase model GCF_000632985.1, a genome-scale metabolic model of Neorickettsia helminthoeca str. Oregon. It holds 4 reactions and 4 genes.
The model file names no subsystems; reactions are grouped by the subsystem or pathway that their identifiers have in BiGG, VMH, KEGG or MetaCyc, so a group may be only a fragment of its pathway.

1. phosphate-transporting ATPase, EC 3.6.3.27, 3.A.1.7.-, 7.3.2.1
   H2O [cytosol] + ATP [cytosol] + Phosphate [extracellular space] ⇌ ADP [cytosol] + 2 Phosphate [cytosol] + H+ [cytosol]
   Genes: NHE_RS00795 and NHE_RS01990 and NHE_RS00285 and NHE_RS03450

2. ATP phosphohydrolase (ferric-ion-transporting), EC 3.6.3.30, 7.2.2.e
   H2O [cytosol] + ATP [cytosol] + fe3 [extracellular space] → ADP [cytosol] + Phosphate [cytosol] + H+ [cytosol] + fe3 [cytosol]

3. Hydrogen sulfide oxidation
   Sulfate + H+ → 2 O2 + H2S  (cytosol)

4. zinc transport via ABC system, EC 3.A.1.15.-, 7.2.2.s
   H2O [cytosol] + ATP [cytosol] + Zn2+ [extracellular space] → ADP [cytosol] + Phosphate [cytosol] + Zn2+ [cytosol] + H+ [cytosol]